Glycerophospholipid metabolism in Petroclostridium xylanilyticum
Subsystem of 1792311.0 (lanl/friendlyNets), a genome-scale metabolic model of Petroclostridium xylanilyticum. It holds 5 reactions and 2 genes.
The model file names no subsystems; reactions are grouped by the subsystem or pathway that their identifiers have in BiGG, VMH, KEGG or MetaCyc, so a group may be only a fragment of its pathway.

- Glycerophosphocholine + H2O → Choline + H+ + Glycerol-3-phosphate in the cytosol. sn-Glycero-3-phosphocholine glycerophosphohydrolase (EC 3.1.4.2, 3.1.4.46), encoded by WP_094547945.1.
- NADP + Glycerol-3-phosphate ⇌ NADPH + H+ + Glycerone-phosphate in the cytosol. sn-Glycerol-3-phosphate:NADP+ 2-oxidoreductase (EC 1.1.1.94), encoded by WP_094546533.1.
- NAD + Glycerol-3-phosphate ⇌ NADH + H+ + Glycerone-phosphate in the cytosol. sn-Glycerol-3-phosphate:NAD+ 2-oxidoreductase (EC 1.1.1.8, 1.1.1.94), encoded by WP_094546533.1.
- CTP + Glycerol-3-phosphate → PPi + CDPglycerol in the cytosol. CTP:sn-glycerol-3-phosphate cytidylyltransferase (EC 2.7.7.39), no gene assigned.
- Glycerophosphoethanolamine + H2O → Aminoethanol + H+ + Glycerol-3-phosphate in the cytosol. sn-Glycero-3-phosphoethanolamine glycerophosphohydrolase (EC 3.1.4.2, 3.1.4.46), encoded by WP_094547945.1.

Genes: WP_094546533.1, WP_094547945.1